tRNA charging in an organism or community that the file does not name
Subsystem of MGYG000315127.gff (ParkinsonLab/ChickenGIT_modeling), a genome-scale metabolic model of an organism or community that the file does not name. It holds 20 reactions and 19 genes.

1. L-Tyrosine:tRNA(Tyr) ligase (AMP-forming), EC 6.1.1.1
   ATP + L-Tyrosine + tRNA(Tyr) ⇌ PPi + H+ + AMP + L-Tyrosyl-tRNA(Tyr)  (cytosol)
   Genes: MGYG000315127_33_16696_15488

2. L-Alanine:tRNA(Ala) ligase (AMP-forming), EC 6.1.1.7
   ATP + L-Alanine + tRNA(Ala) ⇌ PPi + H+ + AMP + L-Alanyl-tRNA  (cytosol)
   Genes: MGYG000315127_24_7352_4698

3. L-Arginine:tRNA(Arg) ligase (AMP-forming), EC 6.1.1.19
   ATP + L-Arginine + tRNA(Arg) ⇌ PPi + H+ + AMP + L-Arginyl-tRNA  (cytosol)
   Genes: MGYG000315127_64_401_2017

4. L-Asparagine:tRNA(Asn) ligase (AMP-forming), EC 6.1.1.22
   ATP + tRNA(Asn) + L-Asparagine ⇌ PPi + H+ + AMP + Asn-tRNA(Asn)  (cytosol)
   Genes: MGYG000315127_14_33096_34469

5. L-Cysteine:tRNA(Cys) ligase (AMP-forming), EC 6.1.1.16
   ATP + L-Cysteine + tRNA(Cys) ⇌ PPi + H+ + AMP + L-Cysteinyl-tRNA(Cys)  (cytosol)
   Genes: MGYG000315127_4_44718_46079

6. L-Glutamine:tRNA(Gln) ligase (AMP-forming), EC 6.1.1.18
   ATP + L-Glutamine + tRNA(Gln) ⇌ PPi + H+ + AMP + Gln-tRNA(Gln)  (cytosol)

7. Glycine:tRNA(Gly) ligase (AMP-forming), EC 6.1.1.14
   ATP + Glycine + tRNA(Gly) → PPi + H+ + AMP + Glycyl-tRNA(Gly)  (cytosol)
   Genes: MGYG000315127_28_5729_7087

8. L-Histidine:tRNA(His) ligase (AMP-forming), EC 6.1.1.21
   ATP + L-Histidine + tRNA(His) ⇌ PPi + H+ + AMP + L-Histidyl-tRNA(His)  (cytosol)
   Genes: MGYG000315127_34_2976_4214

9. L-Isoleucine:tRNA(Ile) ligase (AMP-forming), EC 6.1.1.5
   ATP + L-Isoleucine + tRNA(Ile) → PPi + H+ + AMP + L-Isoleucyl-tRNA(Ile)  (cytosol)
   Genes: MGYG000315127_10_30808_33024 or MGYG000315127_57_5311_2315

10. L-Leucine:tRNA(Leu) ligase (AMP-forming), EC 6.1.1.4
   ATP + L-Leucine + tRNA(Leu) ⇌ PPi + H+ + AMP + L-Leucyl-tRNA  (cytosol)

11. L-Methionine:tRNAMet ligase (AMP-forming), EC 6.1.1.10
   ATP + L-Methionine + tRNA(Met) ⇌ PPi + H+ + AMP + L-Methionyl-tRNA  (cytosol)
   Genes: MGYG000315127_4_25347_26864

12. L-Phenylalanine:tRNA(Ala) ligase (AMP-forming), EC 6.1.1.20
   ATP + L-Phenylalanine + tRNA(Phe) ⇌ PPi + H+ + AMP + L-Phenylalanyl-tRNA(Phe)  (cytosol)
   Genes: MGYG000315127_7_55815_53449 and MGYG000315127_7_56839_55835

13. L-Proline:tRNA(Pro) ligase (AMP-forming), EC 6.1.1.15
   ATP + L-Proline + tRNA(Pro) ⇌ PPi + 2 H+ + AMP + L-Prolyl-tRNA(Pro)  (cytosol)
   Genes: MGYG000315127_22_8052_9455

14. L-Serine:tRNA(Ser) ligase (AMP-forming), EC 6.1.1.11
   ATP + L-Serine + tRNA(Ser) ⇌ PPi + 2 H+ + AMP + L-Seryl-tRNA(Ser)  (cytosol)
   Genes: MGYG000315127_36_2889_1612

15. L-Threonine:tRNA(Thr) ligase (AMP-forming), EC 6.1.1.3
   ATP + L-Threonine + tRNA(Thr) ⇌ PPi + 2 H+ + AMP + L-Threonyl-tRNA(Thr)  (cytosol)
   Genes: MGYG000315127_9_7824_9554

16. L-Tryptophan -tRNA(Trp) ligase (AMP-forming), EC 6.1.1.2
   ATP + L-Tryptophan + tRNA(Trp) → PPi + H+ + AMP + L-Tryptophanyl-tRNA(Trp)  (cytosol)
   Genes: MGYG000315127_14_32734_31739

17. L-Valine:tRNAVal ligase (AMP-forming), EC 6.1.1.9
   ATP + L-Valine + tRNA(Val) ⇌ PPi + H+ + AMP + L-Valyl-tRNA(Val)  (cytosol)
   Genes: MGYG000315127_10_30808_33024 or MGYG000315127_57_5311_2315

18. L-Aspartate:tRNA(Asp) ligase (AMP-forming), EC 6.1.1.23
   ATP + L-Aspartate + tRNA(Asp) ⇌ PPi + H+ + AMP + L-Aspartyl-tRNA(Asp)  (cytosol)
   Genes: MGYG000315127_34_4410_6113

19. L-Glutamate:tRNA(Glu) ligase (AMP-forming), EC 6.1.1.24
   ATP + L-Glutamate + tRNA-Glu → PPi + H+ + AMP + L-Glutamyl-tRNA-Glu  (cytosol)
   Genes: MGYG000315127_59_2249_720

20. Lysyl-tRNA synthetase, EC 6.1.1.6
   ATP + L-Lysine + tRNA(Lys) ⇌ PPi + H+ + AMP + L-Lysine-tRNA (Lys)  (cytosol)
   Genes: MGYG000315127_4_39315_40802

Genes: MGYG000315127_33_16696_15488, MGYG000315127_24_7352_4698, MGYG000315127_64_401_2017, MGYG000315127_14_33096_34469, MGYG000315127_4_44718_46079, MGYG000315127_28_5729_7087, MGYG000315127_34_2976_4214, MGYG000315127_10_30808_33024, MGYG000315127_57_5311_2315, MGYG000315127_4_25347_26864, MGYG000315127_7_55815_53449, MGYG000315127_7_56839_55835, MGYG000315127_22_8052_9455, MGYG000315127_36_2889_1612, MGYG000315127_9_7824_9554, MGYG000315127_14_32734_31739, MGYG000315127_34_4410_6113, MGYG000315127_59_2249_720, MGYG000315127_4_39315_40802